AGORA2 Clostridium perfringens F262: CoA synthesis
Organism: Clostridium perfringens F262
10 reactions and 11 genes.

1. 2 dehydropantoate formaldehyde lyase 3 methyl 2 oxobutanoate forming
   2-Dehydropantoate ⇌ 3-methyl-2-oxobutanoate + formaldehyde  (cytosol)
   Genes: HA1_RS03425

2. acyl-carrier protein synthase, EC 2.7.8.7
   apoprotein + CoA → acyl carrier protein + H+ + adenosine 3,5-bismonophosphate(4-)  (cytosol)
   Genes: HA1_RS01465 or (ppdK or HA1_RS11470)

3. 2-dehydropantoate 2-reductase, EC 1.1.1.169
   2-Dehydropantoate + H+ + NADPH → NADP+ + (R)-Pantoate  (cytosol)
   Genes: 883064.3.790.peg

4. Pantothenate Kinase, EC 2.7.1.33
   ATP + (R)-Pantothenate → D-4-Phosphopantothenate + ADP + H+  (cytosol)
   Genes: 883064.3.2811_9.peg

5. Phosphopantothenate-Cysteine Ligase, EC 6.3.2.-, 6.3.2.5
   D-4-Phosphopantothenate + ATP + L-cysteine → N-((R)-4-Phosphopantothenoyl)-L-cysteine + AMP + H+ + Diphosphate  (cytosol)
   Genes: HA1_RS10150

6. Phosphopantothenoylcysteine Decarboxylase, EC 4.1.1.36
   N-((R)-4-Phosphopantothenoyl)-L-cysteine + H+ → CO2 + Pantetheine 4-phosphate  (cytosol)
   Genes: 883064.3.2068.peg

7. Phosphopantetheine Adenylyltransferase (Ec 2.7.7.3)
   ATP + H+ + Pantetheine 4-phosphate → Dephospho-CoA + Diphosphate  (cytosol)
   Genes: 883064.3.1701_16.peg or 883064.3.2051_15.peg

8. Dephospho Coenzyme A Kinase, EC 2.7.1.24
   ATP + Dephospho-CoA → ADP + CoA + H+  (cytosol)
   Genes: 883064.3.2310_12.peg

9. ATP:Pantothenate 4-Phosphotransferase, EC 2.7.1.33
   ATP + pantetheine ⇌ ADP + H+ + Pantetheine 4-phosphate  (cytosol)
   Genes: 883064.3.2811_9.peg

10. (R)-4-Phosphopantothenate:L-Cysteine Ligase Ec:6.3.2.5
   D-4-Phosphopantothenate + CTP + L-cysteine → N-((R)-4-Phosphopantothenoyl)-L-cysteine + CMP + H+ + Diphosphate  (cytosol)
   Genes: 883064.3.2068.peg

Genes: HA1_RS03425, HA1_RS01465, ppdK, HA1_RS11470, 883064.3.2310_12.peg, 883064.3.790.peg, 883064.3.2811_9.peg, 883064.3.2068.peg, HA1_RS10150, 883064.3.1701_16.peg, 883064.3.2051_15.peg